KBase model GCF_000092865.1: Transport
Organism: Cellulomonas flavigena DSM 20109
46 reactions and 36 genes.
The model file names no subsystems; reactions are grouped by the subsystem or pathway that their identifiers have in BiGG, VMH, KEGG or MetaCyc, so a group may be only a fragment of its pathway.

- H2O [cytosol] + ATP [cytosol] + L-methionine R-oxide [extracellular space] => ADP [cytosol] + Phosphate [cytosol] + H+ [cytosol] + L-methionine R-oxide [cytosol]. L-methionine R-oxide transport via ABC system, encoded by CFLA_RS15965 and CFLA_RS15960.
- H2O [cytosol] + ATP [cytosol] + Pb [cytosol] => ADP [cytosol] + Phosphate [cytosol] + H+ [cytosol] + Pb [extracellular space]. Lead (Pb+2) ABC transporter, encoded by CFLA_RS18450 and CFLA_RS01825 and CFLA_RS17350 and CFLA_RS17265.
- H2O [cytosol] + ATP [cytosol] + L-alanylglycine [extracellular space] => ADP [cytosol] + Phosphate [cytosol] + H+ [cytosol] + L-alanylglycine [cytosol]. oligopeptide-transporting ATPase (EC 3.6.3.23, 3.A.1.5.-), encoded by CFLA_RS04950 or CFLA_RS09945 or (CFLA_RS18270 and CFLA_RS04965 and CFLA_RS04940).
- H2O [cytosol] + ATP [cytosol] + ala-L-Thr-L [extracellular space] => ADP [cytosol] + Phosphate [cytosol] + H+ [cytosol] + ala-L-Thr-L [cytosol]. Dipeptide transport via ABC system (ala-thr) (EC 3.A.1.5.-), encoded by CFLA_RS04950 or CFLA_RS09945 or (CFLA_RS18270 and CFLA_RS04965 and CFLA_RS04940).
- PPi [cytosol] + H+ [cytosol] => PPi [extracellular space] + H+ [extracellular space]. phosphate ABC transporter permease protein, encoded by CFLA_RS14240.
- H2O [cytosol] + ATP [cytosol] + ala-L-glu-L [extracellular space] => ADP [cytosol] + Phosphate [cytosol] + H+ [cytosol] + ala-L-glu-L [cytosol]. Dipeptide transport via ABC system (ala-glu) (EC 3.A.1.5.-), encoded by CFLA_RS04950 or CFLA_RS09945 or (CFLA_RS18270 and CFLA_RS04965 and CFLA_RS04940).
- Phosphoenolpyruvate [cytosol] + Salicin [extracellular space] <=> Pyruvate [cytosol] + Salicin-6P [cytosol]. salicin transport via PEP:Pyr PTS, encoded by CFLA_RS06855.
- H2O [cytosol] + ATP [cytosol] + Cys-Gly [extracellular space] => ADP [cytosol] + Phosphate [cytosol] + H+ [cytosol] + Cys-Gly [cytosol]. oligopeptide-transporting ATPase (EC 3.6.3.23, 3.A.1.5.-), encoded by CFLA_RS04950 or CFLA_RS09945 or (CFLA_RS18270 and CFLA_RS04965 and CFLA_RS04940).
- NH3 [extracellular space] <=> NH3 [cytosol]. Ammonia transport via diffusion, encoded by CFLA_RS07400.
- H2O [cytosol] + ATP [cytosol] + hexanesulfonate [extracellular space] => ADP [cytosol] + Phosphate [cytosol] + H+ [cytosol] + hexanesulfonate [cytosol]. hexanesulfonate transport via ABC system, encoded by CFLA_RS06970 and CFLA_RS06965.
- H2O [cytosol] + ATP [cytosol] + Gly-Met [extracellular space] => ADP [cytosol] + Phosphate [cytosol] + H+ [cytosol] + Gly-Met [cytosol]. oligopeptide-transporting ATPase (EC 3.6.3.23, 3.A.1.5.-), encoded by CFLA_RS04950 or CFLA_RS09945 or (CFLA_RS18270 and CFLA_RS04965 and CFLA_RS04940).
- 0.5 O2 [cytosol] + 2.5 H+ [cytosol] + Ubiquinol-8 [cytosol] => H2O [cytosol] + 2.5 H+ [extracellular space] + Ubiquinone-8 [cytosol]. cytochrome oxidase bo3 (ubiquinol-8: 2.5 protons), encoded by (CFLA_RS11560 and CFLA_RS11555) or (CFLA_RS05120 and CFLA_RS09700) or (CFLA_RS10515 and CFLA_RS10520) or (CFLA_RS11570 and CFLA_RS11565).
- H2O [cytosol] + ATP [cytosol] + ala-L-asp-L [extracellular space] => ADP [cytosol] + Phosphate [cytosol] + H+ [cytosol] + ala-L-asp-L [cytosol]. oligopeptide-transporting ATPase (EC 3.6.3.23, 3.A.1.5.-), encoded by CFLA_RS04950 or CFLA_RS09945 or (CFLA_RS18270 and CFLA_RS04965 and CFLA_RS04940).
- H2O [cytosol] + ATP [cytosol] + Gly-Phe [extracellular space] => ADP [cytosol] + Phosphate [cytosol] + H+ [cytosol] + Gly-Phe [cytosol]. Gly-Phe ABC transporters (EC 3.A.1.5.-), encoded by CFLA_RS04950 or CFLA_RS09945 or (CFLA_RS18270 and CFLA_RS04965 and CFLA_RS04940).
- H2O [cytosol] + ATP [cytosol] + Gly-Cys [extracellular space] => ADP [cytosol] + Phosphate [cytosol] + H+ [cytosol] + Gly-Cys [cytosol]. Gly-Cys ABC transporters (EC 3.A.1.5.-), encoded by CFLA_RS04950 or CFLA_RS09945 or (CFLA_RS18270 and CFLA_RS04965 and CFLA_RS04940).
- H2O [cytosol] + ATP [cytosol] + Gly-Gln [extracellular space] => ADP [cytosol] + Phosphate [cytosol] + H+ [cytosol] + Gly-Gln [cytosol]. oligopeptide-transporting ATPase (EC 3.6.3.23, 3.A.1.5.-), encoded by CFLA_RS04950 or CFLA_RS09945 or (CFLA_RS18270 and CFLA_RS04965 and CFLA_RS04940).
- H2O [cytosol] + ATP [cytosol] + Mg [extracellular space] => ADP [cytosol] + Phosphate [cytosol] + H+ [cytosol] + Mg [cytosol]. Mg2+-importing ATPase (EC 3.6.3.2, 7.2.2.m), no gene assigned.
- Phosphate [cytosol] + H+ [cytosol] => Phosphate [extracellular space] + H+ [extracellular space]. Inorganic phosphate transporter (EC 2.A.20.-.-), encoded by CFLA_RS14240.
- Zn2+ [cytosol] + H+ [extracellular space] + K+ [extracellular space] <=> Zn2+ [extracellular space] + H+ [cytosol] + K+ [cytosol]. ZN2t4, encoded by CFLA_RS14650 and CFLA_RS02145.
- H2O [cytosol] + ATP [cytosol] + Gly-Tyr [extracellular space] => ADP [cytosol] + Phosphate [cytosol] + H+ [cytosol] + Gly-Tyr [cytosol]. Gly-Try ABC transporters (EC 3.A.1.5.-), encoded by CFLA_RS04950 or CFLA_RS09945 or (CFLA_RS18270 and CFLA_RS04965 and CFLA_RS04940).
- H+ [cytosol] + Na+ [extracellular space] <=> H+ [extracellular space] + Na+ [cytosol]. Proton sodium antiport, encoded by CFLA_RS12210 and CFLA_RS15615.
- H2O [cytosol] + ATP [cytosol] + L-Methionine S-oxide [extracellular space] => ADP [cytosol] + Phosphate [cytosol] + H+ [cytosol] + L-Methionine S-oxide [cytosol]. L-methionine S-oxide transport via ABC system, encoded by CFLA_RS15965 and CFLA_RS15960.
- H2O [cytosol] + ATP [cytosol] + Ala-Leu [extracellular space] => ADP [cytosol] + Phosphate [cytosol] + H+ [cytosol] + Ala-Leu [cytosol]. oligopeptide-transporting ATPase (EC 3.6.3.23, 3.A.1.5.-), encoded by CFLA_RS04950 or CFLA_RS09945 or (CFLA_RS18270 and CFLA_RS04965 and CFLA_RS04940).
- H+ [extracellular space] + K+ [extracellular space] + Cd2+ [cytosol] <=> H+ [cytosol] + K+ [cytosol] + Cd2+ [extracellular space]. cadminum transport out via antiport, encoded by CFLA_RS14650 and CFLA_RS02145.
- H2O [cytosol] + ATP [cytosol] + L-Cysteate [extracellular space] => ADP [cytosol] + Phosphate [cytosol] + H+ [cytosol] + L-Cysteate [cytosol]. cysteate transport via ABC system, encoded by CFLA_RS06970 and CFLA_RS06965.
- D-Glucose [extracellular space] + H+ [cytosol] + D-Mannose [cytosol] <=> D-Glucose [cytosol] + H+ [extracellular space] + D-Mannose [extracellular space]. glucose/mannose:H+ permease, encoded by CFLA_RS14255.
- H2O [cytosol] + ATP [cytosol] + gly-asp-L [extracellular space] => ADP [cytosol] + Phosphate [cytosol] + H+ [cytosol] + gly-asp-L [cytosol]. oligopeptide-transporting ATPase (EC 3.6.3.23), encoded by CFLA_RS04950 or CFLA_RS09945 or (CFLA_RS18270 and CFLA_RS04965 and CFLA_RS04940).
- H+ [extracellular space] + Nitrate [extracellular space] <=> H+ [cytosol] + Nitrate [cytosol]. nitrate transport in via proton symport, encoded by CFLA_RS08930.
- H2O [cytosol] + ATP [cytosol] + MOPS [extracellular space] => ADP [cytosol] + Phosphate [cytosol] + H+ [cytosol] + MOPS [cytosol]. MOPS transport via ABC system, encoded by CFLA_RS06970 and CFLA_RS06965.
- H2O [cytosol] + ATP [cytosol] + gly-pro-L [extracellular space] => ADP [cytosol] + Phosphate [cytosol] + H+ [cytosol] + gly-pro-L [cytosol]. Dipeptide transport via ABC system (gly-pro-L) (EC 3.A.1.5.-), encoded by CFLA_RS04950 or CFLA_RS09945 or (CFLA_RS18270 and CFLA_RS04965 and CFLA_RS04940).
- Sulfate [extracellular space] + H+ [extracellular space] <=> Sulfate [cytosol] + H+ [cytosol]. sulfate transport in via proton symport (EC 2.A.53.-.-), encoded by CFLA_RS10340 and CFLA_RS02365.
- 0.5 O2 [cytosol] + 6 H+ [cytosol] + 2 Cytochrome c2+ [cytosol] <=> H2O [cytosol] + 4 H+ [extracellular space] + 2 Cytochrome c3+ [cytosol]. cytochrome-c oxidase (H+/e- = 2) (EC 1.9.3.1), encoded by CFLA_RS10540 and CFLA_RS10505 and CFLA_RS10535.
- H2O [cytosol] + ATP [cytosol] + Gly-Leu [extracellular space] => ADP [cytosol] + Phosphate [cytosol] + H+ [cytosol] + Gly-Leu [cytosol]. Gly-Leu ABC transporters (EC 3.A.1.5.-), encoded by CFLA_RS04950 or CFLA_RS09945 or (CFLA_RS18270 and CFLA_RS04965 and CFLA_RS04940).
- H2O [cytosol] + ATP [cytosol] + BIOT [extracellular space] => ADP [cytosol] + Phosphate [cytosol] + H+ [cytosol] + BIOT [cytosol]. Biotin ABC transporter, encoded by CFLA_RS08495.
- O2 [extracellular space] <=> O2 [cytosol]. O2 transport via diffusion, no gene assigned.
- H2O [cytosol] + ATP [cytosol] + gly-glu-L [extracellular space] => ADP [cytosol] + Phosphate [cytosol] + H+ [cytosol] + gly-glu-L [cytosol]. Dipeptide transport via ABC system (gly-glu), encoded by CFLA_RS04950 or CFLA_RS09945 or (CFLA_RS18270 and CFLA_RS04965 and CFLA_RS04940).
- H2O [cytosol] + ATP [cytosol] + Ala-Gln [extracellular space] => ADP [cytosol] + Phosphate [cytosol] + H+ [cytosol] + Ala-Gln [cytosol]. oligopeptide-transporting ATPase (EC 3.6.3.23, 3.A.1.5.-), encoded by CFLA_RS04950 or CFLA_RS09945 or (CFLA_RS18270 and CFLA_RS04965 and CFLA_RS04940).
- H2O [cytosol] + ATP [cytosol] + met-L-ala-L [extracellular space] => ADP [cytosol] + Phosphate [cytosol] + H+ [cytosol] + met-L-ala-L [cytosol]. Dipeptide transport via ABC system (met-ala) (EC 3.A.1.5.-), encoded by CFLA_RS04950 or CFLA_RS09945 or (CFLA_RS18270 and CFLA_RS04965 and CFLA_RS04940).
- H2O [cytosol] + ATP [cytosol] + gly-asn-L [extracellular space] => ADP [cytosol] + Phosphate [cytosol] + H+ [cytosol] + gly-asn-L [cytosol]. Dipeptide transport via ABC system (gly-asn) (EC 3.A.1.5.-), encoded by CFLA_RS04950 or CFLA_RS09945 or (CFLA_RS18270 and CFLA_RS04965 and CFLA_RS04940).
- H2O [cytosol] + ATP [cytosol] + Ala-His [extracellular space] => ADP [cytosol] + Phosphate [cytosol] + H+ [cytosol] + Ala-His [cytosol]. oligopeptide-transporting ATPase (EC 3.6.3.23, 3.A.1.5.-), encoded by CFLA_RS04950 or CFLA_RS09945 or (CFLA_RS18270 and CFLA_RS04965 and CFLA_RS04940).
- CO2 [extracellular space] <=> CO2 [cytosol]. CO2 transporter via diffusion, no gene assigned.
- Co2+ [extracellular space] => Co2+ [cytosol]. cobalt transport in/out via permease (no H+), no gene assigned.
- Cl- [extracellular space] => Cl- [cytosol]. chlorideion transport out via diffusion, no gene assigned.
- 4-Hydroxy-benzylalcohol [cytosol] => 4-Hydroxy-benzylalcohol [extracellular space]. transport of 4-hydroxybenzyl alcohol [extraorganism-cytosol](passive), no gene assigned.
- H2O [cytosol] + ATP [cytosol] + Cu2+ [extracellular space] => ADP [cytosol] + Phosphate [cytosol] + Cu2+ [cytosol] + H+ [cytosol]. Copper transport via ABC system, encoded by CFLA_RS18450 and CFLA_RS17350 and CFLA_RS17265 and CFLA_RS01825.
- H2O [cytosol] + ATP [cytosol] + Cu2+ [cytosol] => ADP [cytosol] + Phosphate [cytosol] + Cu2+ [extracellular space] + H+ [cytosol]. Copper-transporting ATPase (EC 3.6.3.-, 3.6.3.4, 3.A.3.-.-), encoded by CFLA_RS18450 and CFLA_RS17350 and CFLA_RS17265 and CFLA_RS01825.